AGORA2 Acinetobacter baumannii OIFC0162: Benzoate degradation
Organism: Acinetobacter baumannii OIFC0162
11 reactions and 17 genes.

reaction | equation | compartment | EC | gene rule | PMID
25K5O2AI: 2-Oxo-2,5-dihydrofuran-5-acetate delta3-delat2-isomerase | Muconolactone <=> 5-Oxo-4,5-dihydrofuran-2-acetate | cytosol | 5.3.3.4 | ACIN5162_RS22305 | -
OXOAEL: 3-oxoadipate enol-lactone hydrolase | 5-Oxo-4,5-dihydrofuran-2-acetate + H2O => 3-Oxoadipate + H+ | cytosol | 3.1.1.24 | ACIN5162_RS09790 or ACIN5162_RS09965 | -
34DCCBR: protocatechuate 3,4-dioxygenase | Protocatechuate + O2 => 3-Carboxy-cis,cis-muconate + 2 H+ | cytosol | 1.13.11.3 | ACIN5162_RS09810 or ACIN5162_RS09805 | -
PCAB: 2-Carboxy-2,5-dihydro-5-oxofuran-2-acetate lyase (decyclizing) | 2-Carboxy-2,5-dihydro-5-oxofuran-2-acetate <=> 3-Carboxy-cis,cis-muconate + H+ | cytosol | 5.5.1.2 | ACIN5162_RS09785 | -
3OXCOAT: 3-oxoadipyl-CoA thiolase | CoA + 3-Oxoadipyl-CoA => Acetyl-CoA + Succinyl-CoA | cytosol | 2.3.1.174 | - | -
BZ12DOX: benzoate 1,2-dioxygenase | benzoate + H+ + NADH + O2 => cis-1,2-dihydroxycyclohexa-3,5-diene-1-carboxylate + NAD+ | cytosol | 1.14.12.10 | (ACIN5162_RS22150 or ACIN5162_RS18305) or (ACIN5162_RS09920 or ACIN5162_RS22155 or ACIN5162_RS18300) | -
BZDIOLDH: 1,2-dihydrodihydroxybenzoate dehydrogenase | cis-1,2-dihydroxycyclohexa-3,5-diene-1-carboxylate + NAD+ => Catechol + CO2 + H+ + NADH | cytosol | 1.3.1.25 | ACIN5162_RS18315 | -
CATDOX: catechol 1,2-dioxygenase | Catechol + O2 => cis,cis-Muconate + H+ | cytosol | 1.13.11.1 | ACIN5162_RS22310 | -
MUCCYCI: muconate cycloisomerase | cis,cis-Muconate + H+ <=> mucolactone | cytosol | 5.5.1.1 | ACIN5162_RS22300 | -
BZ12DOXy: Benzoate 1,2-dioxygenase, NADP | benzoate + H+ + NADPH + O2 => cis-1,2-dihydroxycyclohexa-3,5-diene-1-carboxylate + NADP+ | cytosol | 1.14.12.10 | (ACIN5162_RS18305 or ACIN5162_RS22150) or (ACIN5162_RS22155 or ACIN5162_RS09920 or ACIN5162_RS18300) | -
CMLDC: 4-carboxymuconolactone decarboxylase | 2-Carboxy-2,5-dihydro-5-oxofuran-2-acetate + H+ => 5-Oxo-4,5-dihydrofuran-2-acetate + CO2 | cytosol | 4.1.1.44 | ACIN5162_RS16800 or ACIN5162_RS22695 or ACIN5162_RS09800 | -